One subsystem of M14_Zielinski_2017_core (PhysiCelldFBA/dfba_sbml_models), a genome-scale metabolic model of Homo sapiens: 27 reactions and 22 genes.
The model file names no subsystems; reactions are grouped by the subsystem or pathway that their identifiers have in BiGG, VMH, KEGG or MetaCyc, so a group may be only a fragment of its pathway.

1. 3-methyl-2-oxobutanoate mitochondrial transport via proton symport
   3-Methyl-2-oxobutanoate [cytosol] + H+ [cytosol] <-> 3-Methyl-2-oxobutanoate [mitochondrion] + H+ [mitochondrion]

2. 3-Methyl-2-oxopentanoate mitochondrial transport via proton symport
   (S)-3-Methyl-2-oxopentanoate [cytosol] + H+ [cytosol] <-> (S)-3-Methyl-2-oxopentanoate [mitochondrion] + H+ [mitochondrion]

3. 4-methyl-2-oxopentanoate mitochondrial transport  via proton symport
   4-Methyl-2-oxopentanoate [cytosol] + H+ [cytosol] <-> 4-Methyl-2-oxopentanoate [mitochondrion] + H+ [mitochondrion]

4. Acetoacetate mitochondrial transport via H+ symport
   Acetoacetate [cytosol] + H+ [cytosol] <-> Acetoacetate [mitochondrion] + H+ [mitochondrion]
   Genes: SLC16A1

5. O-acetylcarnintine transport into mitochondria via diffusion
   O-Acetylcarnitine [cytosol] -> O-Acetylcarnitine [mitochondrion]
   Genes: SLC25A20

6. arginine mitochondrial transport via ornithine carrier
   L-Arginine [cytosol] + H+ [mitochondrion] <-> H+ [cytosol] + L-Arginine [mitochondrion]
   Genes: SLC25A2 or SLC25A15

7. L-asparagine transport, mitochondrial
   L-Asparagine [cytosol] <-> L-Asparagine [mitochondrion]

8. aspartate-glutamate mitochondrial shuttle
   L-Glutamate [cytosol] + H+ [cytosol] + L-Aspartate [mitochondrion] <-> L-Aspartate [cytosol] + L-Glutamate [mitochondrion] + H+ [mitochondrion]
   Genes: SLC25A12 or SLC25A13

9. L-glutamate reversible transport via proton symport, mitochondrial
   L-Glutamate [cytosol] + H+ [cytosol] <-> L-Glutamate [mitochondrion] + H+ [mitochondrion]
   Genes: SLC25A12 or SLC25A13 or SLC25A22 or SLC25A18

10. ADP/ATP transporter, mitochondrial, EC 2.7.4.6
   ADP [cytosol] + ATP [mitochondrion] <-> ATP [cytosol] + ADP [mitochondrion]
   Genes: SLC25A4 or SLC25A5 or SLC25A6

11. CO2 transport (diffusion), mitochondrial
   CO2 [cytosol] <-> CO2 [mitochondrion]

12. L-carnitine transport out of mitochondria via diffusion
   L-Carnitine [mitochondrion] <-> L-Carnitine [cytosol]
   Genes: SLC25A20

13. fumarate transport, mitochondrial
   Fumarate [cytosol] + Phosphate [mitochondrion] <-> Phosphate [cytosol] + Fumarate [mitochondrion]
   Genes: SLC25A10

14. L-glutamine transport via electroneutral transporter
   L-Glutamine [cytosol] <-> L-Glutamine [mitochondrion]

15. glycine passive transport to mitochondria
   Glycine [cytosol] <-> Glycine [mitochondrion]

16. H2O transport, mitochondrial
   H2O [cytosol] <-> H2O [mitochondrion]
   Genes: AQP8

17. Uncoupling protein
   H+ [cytosol] <-> H+ [mitochondrion]
   Genes: UCP3 or UCP1 or UCP2 or UCP3 or SLC25A27 or SLC25A14 or SLC25A14

18. Lysine mitochondrial transport via ornithine carrier
   L-Lysine [cytosol] + H+ [mitochondrion] <-> H+ [cytosol] + L-Lysine [mitochondrion]
   Genes: SLC25A2 or SLC25A15

19. O2 transport (diffusion)
   O2 [cytosol] <-> O2 [mitochondrion]

20. ornithine mitochondrial transport via proton antiport
   H+ [cytosol] + Ornithine [mitochondrion] <-> Ornithine [cytosol] + H+ [mitochondrion]
   Genes: SLC25A2 or SLC25A15

21. ornithine mitochondrial transport exchange with citruline
   L-Citrulline [cytosol] + H+ [cytosol] + Ornithine [mitochondrion] <-> Ornithine [cytosol] + L-Citrulline [mitochondrion] + H+ [mitochondrion]
   Genes: SLC25A15 or SLC25A2

22. phosphatidylethanolamine scramblase
   phosphatidylethanolamine (homo sapiens) [cytosol] <-> phosphatidylethanolamine (homo sapiens) [mitochondrion]

23. L-proline transport, mitochondrial
   L-Proline [cytosol] <-> L-Proline [mitochondrion]

24. phosphatidylserine flippase
   ATP [cytosol] + H2O [cytosol] + phosphatidylserine (homo sapiens) [cytosol] -> ADP [cytosol] + H+ [cytosol] + Phosphate [cytosol] + phosphatidylserine (homo sapiens) [mitochondrion]
   Genes: ATP8A1 or ATP10A

25. pyruvate mitochondrial transport via proton symport
   H+ [cytosol] + Pyruvate [cytosol] <-> H+ [mitochondrion] + Pyruvate [mitochondrion]
   Genes: SLC16A1

26. alpha-ketoglutarate/malate transporter
   L-Malate [cytosol] + 2-Oxoglutarate [mitochondrion] <-> 2-Oxoglutarate [cytosol] + L-Malate [mitochondrion]
   Genes: SLC25A11

27. citrate transport, mitochondrial
   Citrate [cytosol] + L-Malate [mitochondrion] <-> L-Malate [cytosol] + Citrate [mitochondrion]
   Genes: SLC25A1

Genes: SLC16A1, SLC25A20, SLC25A11, SLC25A2, SLC25A15, SLC25A12, SLC25A13, SLC25A4, SLC25A5, SLC25A6, SLC25A1, SLC25A10, SLC25A22, SLC25A18, AQP8, UCP3, UCP1, UCP2, SLC25A27, SLC25A14, ATP8A1, ATP10A

Subsystem: Transport, Mitochondrial